Pathway: Riboflavin metabolism - Micromonospora sp. FIMYZ51
KEGG pathway micf00740
Organism: Micromonospora sp. FIMYZ51 (Prokaryotes > Bacteria > Actinomycetota > Micromonospora)
The steps and any description are KEGG's general ones. This genome's genes are matched to them by orthology.
Only part of this genome's gene assignments is listed here.
Class: Metabolism > Metabolism of cofactors and vitamins

Reactions:
* GTP => 2,5-Diamino-6-(5-phospho-D-ribosylamino)pyrimidin-4(3H)-one. GTP + 4 H2O <=> Formate + 2,5-Diamino-6-(5-phospho-D-ribosylamino)pyrimidin-4(3H)-one + 2 Orthophosphate (R00425, EC 3.5.4.25). Catalysed by GTP cyclohydrolase II: ribA (QQG74_16185).
* 2,5-Diamino-6-(5-phospho-D-ribosylamino)pyrimidin-4(3H)-one => 5-Amino-6-(5'-phosphoribosylamino)uracil. 2,5-Diamino-6-(5-phospho-D-ribosylamino)pyrimidin-4(3H)-one + H2O <=> 5-Amino-6-(5'-phosphoribosylamino)uracil + Ammonia (R03459, EC 3.5.4.26). Catalysed by diaminohydroxyphosphoribosylaminopyrimidine deaminase / 5-amino-6-(5-phosphoribosylamino)uracil reductase: ribD (QQG74_12120).
* 5-Amino-6-(5'-phosphoribosylamino)uracil => 5-Amino-6-(5'-phospho-D-ribitylamino)uracil. 5-Amino-6-(5'-phospho-D-ribitylamino)uracil + NADP+ <=> 5-Amino-6-(5'-phosphoribosylamino)uracil + NADPH + H+ (R03458, EC 1.1.1.193). Catalysed by diaminohydroxyphosphoribosylaminopyrimidine deaminase / 5-amino-6-(5-phosphoribosylamino)uracil reductase: ribD.
* 5-Amino-6-(1-D-ribitylamino)uracil + L-3,4-Dihydroxybutan-2-one 4-phosphate => 6,7-Dimethyl-8-(D-ribityl)lumazine. 5-Amino-6-(1-D-ribitylamino)uracil + L-3,4-Dihydroxybutan-2-one 4-phosphate <=> 6,7-Dimethyl-8-(D-ribityl)lumazine + 2 H2O + Orthophosphate (R04457, EC 2.5.1.78). Catalysed by 6,7-dimethyl-8-ribityllumazine synthase: ribH (QQG74_12140).
